L_lactis_310 (DriesClose/Validation-PaRMMoSaHN): NAD phosphorylation and dephosphorylation
Organism: an organism or community that the file does not name
6 reactions and 1 gene.

1. ATP:NAD+ 2'-phosphotransferase, EC 2.7.1.23
   ATP + NAD => H+ + ADP + NADP  (cytosol)
   Genes: MAHDIM_02465
   KEGG R00104; MetaNetX MNXR101882

2. NAD kinase (GTP), EC 2.7.1.23
   NAD + GTP => H+ + NADP + GDP  (cytosol)
   Genes: MAHDIM_02465

3. NAD kinase (dATP), EC 2.7.1.23
   NAD + dATP => H+ + NADP + dADP  (cytosol)
   Genes: MAHDIM_02465

4. NAD kinase (dGTP), EC 2.7.1.23
   NAD + dGTP => H+ + NADP + dGDP  (cytosol)
   Genes: MAHDIM_02465

5. NAD kinase (dCTP), EC 2.7.1.23
   NAD + dCTP => H+ + NADP + dCDP  (cytosol)
   Genes: MAHDIM_02465

6. NAD kinase (dTTP), EC 2.7.1.23
   NAD + TTP => H+ + NADP + dTDP  (cytosol)
   Genes: MAHDIM_02465